A KEGG organism pathway
Organism: Ralstonia solanacearum Po82 (Prokaryotes > Bacteria > Betaproteobacteria > Ralstonia)
Derived from the reference map by orthology, which does not show that the pathway is active here.

[Reaction sequence 1]
Step 1: Benzoate => (1R,6S)-1,6-Dihydroxycyclohexa-2,4-diene-1-carboxylate. Benzoate + NADH + H+ + Oxygen <=> (1R,6S)-1,6-Dihydroxycyclohexa-2,4-diene-1-carboxylate + NAD+ (R05621, EC 1.14.12.10). Catalysed by benzoate/toluate 1,2-dioxygenase subunit alpha: RSPO_c01861; benzoate/toluate 1,2-dioxygenase subunit beta: benB (RSPO_c01862); benzoate/toluate 1,2-dioxygenase reductase component: RSPO_c01860.
Step 2: (1R,6S)-1,6-Dihydroxycyclohexa-2,4-diene-1-carboxylate => Catechol. (1R,6S)-1,6-Dihydroxycyclohexa-2,4-diene-1-carboxylate + NAD+ <=> Catechol + NADH + CO2 + H+ (R00813, EC 1.3.1.25). Catalysed by dihydroxycyclohexadiene carboxylate dehydrogenase: RSPO_c01859.
Step 3: New starting compound: Toluate => cis-1,2-Dihydroxy-4-methylcyclohexa-3,5-diene-1-carboxylate. Toluate + Oxygen + NADH + H+ <=> cis-1,2-Dihydroxy-4-methylcyclohexa-3,5-diene-1-carboxylate + NAD+ (R05290, EC 1.14.12.-). Catalysed by benzoate/toluate 1,2-dioxygenase subunit alpha: RSPO_c01861; benzoate/toluate 1,2-dioxygenase subunit beta: benB; benzoate/toluate 1,2-dioxygenase reductase component: RSPO_c01860.
Step 4: cis-1,2-Dihydroxy-4-methylcyclohexa-3,5-diene-1-carboxylate => 4-Methylcatechol. cis-1,2-Dihydroxy-4-methylcyclohexa-3,5-diene-1-carboxylate + NAD+ <=> 4-Methylcatechol + CO2 + NADH + H+ (R05292, EC 1.3.1.67). Catalysed by dihydroxycyclohexadiene carboxylate dehydrogenase: RSPO_c01859.
Step 5: New starting compound: o-Toluate => 1,2-Dihydroxy-6-methylcyclohexa-3,5-dienecarboxylate. o-Toluate + Oxygen + NADH + H+ <=> 1,2-Dihydroxy-6-methylcyclohexa-3,5-dienecarboxylate + NAD+ (R05428, EC 1.14.12.-). Catalysed by benzoate/toluate 1,2-dioxygenase subunit alpha: RSPO_c01861; benzoate/toluate 1,2-dioxygenase subunit beta: benB; benzoate/toluate 1,2-dioxygenase reductase component: RSPO_c01860.
Step 6: 1,2-Dihydroxy-6-methylcyclohexa-3,5-dienecarboxylate => 2,3-Dihydroxytoluene. 1,2-Dihydroxy-6-methylcyclohexa-3,5-dienecarboxylate + NAD+ <=> 2,3-Dihydroxytoluene + NADH + CO2 + H+ (R05314, EC 1.3.1.68). Catalysed by dihydroxycyclohexadiene carboxylate dehydrogenase: RSPO_c01859.
Step 7: New starting compound: m-Methylbenzoate => 1,6-Dihydroxy-5-methylcyclohexa-2,4-dienecarboxylate. m-Methylbenzoate + NADH + Oxygen + H+ <=> 1,6-Dihydroxy-5-methylcyclohexa-2,4-dienecarboxylate + NAD+ (R05665, EC 1.14.12.-). Catalysed by benzoate/toluate 1,2-dioxygenase subunit alpha: RSPO_c01861; benzoate/toluate 1,2-dioxygenase subunit beta: benB; benzoate/toluate 1,2-dioxygenase reductase component: RSPO_c01860.
Step 8: 1,6-Dihydroxy-5-methylcyclohexa-2,4-dienecarboxylate => 2,3-Dihydroxytoluene. 1,6-Dihydroxy-5-methylcyclohexa-2,4-dienecarboxylate + NAD+ <=> 2,3-Dihydroxytoluene + CO2 + NADH + H+ (R05309, EC 1.3.1.-). Catalysed by dihydroxycyclohexadiene carboxylate dehydrogenase: RSPO_c01859.

[Reaction sequence 2]
Step 1: Catechol => cis,cis-Muconate. Catechol + Oxygen <=> cis,cis-Muconate (R00817, EC 1.13.11.1). Catalysed by catechol 1,2-dioxygenase: catA (RSPO_c01863).
Step 2: cis,cis-Muconate <=> (S)-5-Oxo-2,5-dihydrofuran-2-acetate (R06989, EC 5.5.1.1). Catalysed by muconate cycloisomerase: dgoAb (RSPO_c01865).
Step 3: (S)-5-Oxo-2,5-dihydrofuran-2-acetate <=> 2-Oxo-2,3-dihydrofuran-5-acetate (R06990, EC 5.3.3.4). Catalysed by muconolactone D-isomerase: catC (RSPO_c01864).
Step 4: 2-Oxo-2,3-dihydrofuran-5-acetate => 3-Oxoadipate. 2-Oxo-2,3-dihydrofuran-5-acetate + H2O <=> 3-Oxoadipate (R02991, EC 3.1.1.24). Catalysed by 3-oxoadipate enol-lactonase: pcaD (RSPO_c01179), RSPO_c03107.

[Further reactions]
2-Hydroxymuconate <=> gamma-Oxalocrotonate (R03966, EC 5.3.2.6). Catalysed by 4-oxalocrotonate tautomerase: RSPO_c02558, RSPO_m01655.
2-Hydroxy-5-methyl-cis,cis-muconate <=> 2-Oxo-5-methyl-cis-muconate (R05389, EC 5.3.2.6). Catalysed by 4-oxalocrotonate tautomerase: RSPO_c02558, RSPO_m01655.
trans-Cinnamate => cis-3-(3-Carboxyethenyl)-3,5-cyclohexadiene-1,2-diol. trans-Cinnamate + Oxygen + NADH + H+ <=> cis-3-(3-Carboxyethenyl)-3,5-cyclohexadiene-1,2-diol + NAD+ (R06783, EC 1.14.12.19). Catalysed by 3-phenylpropionate/trans-cinnamate dioxygenase ferredoxin reductase component: nirB (RSPO_c02130); 3-phenylpropionate/trans-cinnamate dioxygenase ferredoxin component: nagAb (RSPO_c02125).
trans-3-Hydroxycinnamate => trans-2,3-Dihydroxycinnamate. trans-3-Hydroxycinnamate + Oxygen + NADH + H+ <=> trans-2,3-Dihydroxycinnamate + H2O + NAD+ (R06787, EC 1.14.13.127). Catalysed by 3-(3-hydroxy-phenyl)propionate hydroxylase: ubiF (RSPO_m01032).
p-Tolualdehyde => Toluate. p-Tolualdehyde + NADP+ + H2O <=> Toluate + NADPH + H+ (R05289, EC 1.2.1.28). Catalysed by benzaldehyde dehydrogenase (NAD): xylC (RSPO_m00219).
2-Methylbenzaldehyde => o-Toluate. 2-Methylbenzaldehyde + NADP+ + H2O <=> o-Toluate + NADPH + H+ (R05663, EC 1.2.1.28). Catalysed by benzaldehyde dehydrogenase (NAD): xylC.
3-Methylbenzaldehyde => m-Methylbenzoate. 3-Methylbenzaldehyde + NADP+ + H2O <=> m-Methylbenzoate + NADPH + H+ (R05664, EC 1.2.1.28). Catalysed by benzaldehyde dehydrogenase (NAD): xylC.
Naphthalene => cis-1,2-Dihydronaphthalene-1,2-diol. Naphthalene + Oxygen + NADH + H+ <=> cis-1,2-Dihydronaphthalene-1,2-diol + NAD+ (R02968, EC 1.14.12.12). Catalysed by naphthalene 1,2-dioxygenase ferredoxin component: RSPO_c02276; naphthalene 1,2-dioxygenase ferredoxin reductase component: RSPO_c02273.
5-Carboxymethyl-2-hydroxymuconate <=> 5-Carboxy-2-oxohept-3-enedioate (R04379, EC 5.3.3.10). Catalysed by 5-carboxymethyl-2-hydroxymuconate isomerase: hpaF (RSPO_c01032).
Benzaldehyde => Benzoate. Benzaldehyde + NAD+ + H2O <=> Benzoate + NADH + H+ (R01419, EC 1.2.1.28). Catalysed by benzaldehyde dehydrogenase (NAD): xylC.
4-Methylcatechol => 3-Methyl-cis,cis-hexadienedioate. 4-Methylcatechol + Oxygen <=> 3-Methyl-cis,cis-hexadienedioate (R05299, EC 1.13.11.1). Catalysed by catechol 1,2-dioxygenase: catA.
3-Methyl-cis,cis-hexadienedioate <=> 3-Methylmuconolactone (R09229, EC 5.5.1.1). Catalysed by muconate cycloisomerase: dgoAb.
Toluate => cis-1,2-Dihydroxy-4-methylcyclohexa-3,5-diene-1-carboxylate. Toluate + Oxygen + NADPH + H+ <=> cis-1,2-Dihydroxy-4-methylcyclohexa-3,5-diene-1-carboxylate + NADP+ (R05291, EC 1.14.12.-). Catalysed by benzoate/toluate 1,2-dioxygenase subunit alpha: RSPO_c01861; benzoate/toluate 1,2-dioxygenase subunit beta: benB; benzoate/toluate 1,2-dioxygenase reductase component: RSPO_c01860.
cis-1,2-Dihydroxy-4-methylcyclohexa-3,5-diene-1-carboxylate => 4-Methylcatechol. cis-1,2-Dihydroxy-4-methylcyclohexa-3,5-diene-1-carboxylate + NADP+ <=> 4-Methylcatechol + CO2 + NADPH + H+ (R05293, EC 1.3.1.67). Catalysed by dihydroxycyclohexadiene carboxylate dehydrogenase: RSPO_c01859.
3,4-Dihydroxybenzoate => 3-Carboxy-cis,cis-muconate. 3,4-Dihydroxybenzoate + Oxygen <=> 3-Carboxy-cis,cis-muconate (R01631, EC 1.13.11.3). Catalysed by protocatechuate 3,4-dioxygenase, alpha subunit: pcaG (RSPO_c01913); protocatechuate 3,4-dioxygenase, beta subunit: pcaH (RSPO_c01914).
3-Carboxy-cis,cis-muconate => 2-Carboxy-2,5-dihydro-5-oxofuran-2-acetate. 2-Carboxy-2,5-dihydro-5-oxofuran-2-acetate <=> 3-Carboxy-cis,cis-muconate (R03307, EC 5.5.1.2). Catalysed by 3-carboxy-cis,cis-muconate cycloisomerase: pcaB (RSPO_c01178).
2-Carboxy-2,5-dihydro-5-oxofuran-2-acetate => 2-Oxo-2,3-dihydrofuran-5-acetate. 2-Carboxy-2,5-dihydro-5-oxofuran-2-acetate <=> 2-Oxo-2,3-dihydrofuran-5-acetate + CO2 (R03470, EC 4.1.1.44). Catalysed by 4-carboxymuconolactone decarboxylase: pcaC (RSPO_c01180), RSPO_m00578, pcaC (RSPO_m00600).
4-Hydroxybenzoate => 3,4-Dihydroxybenzoate. 4-Hydroxybenzoate + Oxygen + NADPH + H+ <=> 3,4-Dihydroxybenzoate + NADP+ + H2O (R01298, EC 1.14.13.2). Catalysed by p-hydroxybenzoate 3-monooxygenase: pobB (RSPO_c01188).
Benzoate => (1R,6S)-1,6-Dihydroxycyclohexa-2,4-diene-1-carboxylate. Benzoate + NADPH + H+ + Oxygen <=> (1R,6S)-1,6-Dihydroxycyclohexa-2,4-diene-1-carboxylate + NADP+ (R05622, EC 1.14.12.10). Catalysed by benzoate/toluate 1,2-dioxygenase subunit alpha: RSPO_c01861; benzoate/toluate 1,2-dioxygenase subunit beta: benB; benzoate/toluate 1,2-dioxygenase reductase component: RSPO_c01860.
3-Hydroxybenzaldehyde => 3-Hydroxybenzoate. 3-Hydroxybenzaldehyde + NAD+ + H2O <=> 3-Hydroxybenzoate + NADH + H+ (R07667, EC 1.2.1.28). Catalysed by benzaldehyde dehydrogenase (NAD): xylC.
Phenol => 4-Hydroxybenzoate. 4-Hydroxybenzoate <=> Phenol + CO2 (R01238, EC 4.1.1.61). Catalysed by flavin prenyltransferase: ubiX (RSPO_c00602).
epsilon-Caprolactone => 6-Hydroxyhexanoic acid. epsilon-Caprolactone + H2O <=> 6-Hydroxyhexanoic acid (R03751, EC 3.1.1.17, 3.1.1.83). Catalysed by gluconolactonase: RSPO_m01142; epsilon-lactone hydrolase: RSPO_c02959.
(4R,7R)-4-Isopropenyl-7-methyl-2-oxo-oxepanone => (3R)-6-Hydroxy-3-isopropenyl-heptanoate. (4R,7R)-4-Isopropenyl-7-methyl-2-oxo-oxepanone + H2O <=> (3R)-6-Hydroxy-3-isopropenyl-heptanoate (R06390, EC 3.1.1.83). Catalysed by epsilon-lactone hydrolase: RSPO_c02959.
3-(3-Hydroxyphenyl)propanoic acid => 3-(2,3-Dihydroxyphenyl)propanoate. 3-(3-Hydroxyphenyl)propanoic acid + Oxygen + NADH + H+ <=> 3-(2,3-Dihydroxyphenyl)propanoate + H2O + NAD+ (R06786, EC 1.14.13.127). Catalysed by 3-(3-hydroxy-phenyl)propionate hydroxylase: ubiF.
Phenylpropanoate => cis-3-(Carboxy-ethyl)-3,5-cyclo-hexadiene-1,2-diol. Phenylpropanoate + Oxygen + NADH + H+ <=> cis-3-(Carboxy-ethyl)-3,5-cyclo-hexadiene-1,2-diol + NAD+ (R06782, EC 1.14.12.19). Catalysed by 3-phenylpropionate/trans-cinnamate dioxygenase ferredoxin reductase component: nirB; 3-phenylpropionate/trans-cinnamate dioxygenase ferredoxin component: nagAb.
1-Methylnaphthalene => cis-1,2-Dihydroxy-1,2-dihydro-8-methylnaphthalene. 1-Methylnaphthalene + Oxygen + NADH + H+ <=> cis-1,2-Dihydroxy-1,2-dihydro-8-methylnaphthalene + NAD+ (R06909, EC 1.14.12.12). Catalysed by naphthalene 1,2-dioxygenase ferredoxin component: RSPO_c02276; naphthalene 1,2-dioxygenase ferredoxin reductase component: RSPO_c02273.
1-Hydroxymethylnaphthalene => 1-Naphthaldehyde. 1-Hydroxymethylnaphthalene + NAD+ <=> 1-Naphthaldehyde + NADH + H+ (R06917, EC 1.1.1.1). Catalysed by S-(hydroxymethyl)glutathione dehydrogenase / alcohol dehydrogenase: adhC2 (RSPO_c02756); alcohol dehydrogenase, propanol-preferring: RSPO_c00351, RSPO_c01555.
(2-Naphthyl)methanol => 2-Naphthaldehyde. (2-Naphthyl)methanol + NAD+ <=> 2-Naphthaldehyde + NADH + H+ (R06927, EC 1.1.1.1). Catalysed by S-(hydroxymethyl)glutathione dehydrogenase / alcohol dehydrogenase: adhC2; alcohol dehydrogenase, propanol-preferring: RSPO_c00351, RSPO_c01555.
Nitrobenzene => Catechol. Nitrobenzene + Oxygen + NADH + H+ <=> Catechol + Nitrite + NAD+ (R07706, EC 1.14.12.23). Catalysed by naphthalene 1,2-dioxygenase ferredoxin component: RSPO_c02276; naphthalene 1,2-dioxygenase ferredoxin reductase component: RSPO_c02273.
2-Fluorobenzoate => 6-Fluorocyclohexadiene-cis,cis-1,2-diol-1-carboxylate. 2-Fluorobenzoate + NADH + H+ + Oxygen <=> 6-Fluorocyclohexadiene-cis,cis-1,2-diol-1-carboxylate + NAD+ (R08101, EC 1.14.12.10). Catalysed by benzoate/toluate 1,2-dioxygenase subunit alpha: RSPO_c01861; benzoate/toluate 1,2-dioxygenase subunit beta: benB; benzoate/toluate 1,2-dioxygenase reductase component: RSPO_c01860.
3-Fluorobenzoate => 5-Fluorocyclohexadiene-cis,cis-1,2-diol-1-carboxylate. 3-Fluorobenzoate + NADH + H+ + Oxygen <=> 5-Fluorocyclohexadiene-cis,cis-1,2-diol-1-carboxylate + NAD+ (R08109, EC 1.14.12.10). Catalysed by benzoate/toluate 1,2-dioxygenase subunit alpha: RSPO_c01861; benzoate/toluate 1,2-dioxygenase subunit beta: benB; benzoate/toluate 1,2-dioxygenase reductase component: RSPO_c01860.
5-Fluorocyclohexadiene-cis,cis-1,2-diol-1-carboxylate => 4-Fluorocatechol. 5-Fluorocyclohexadiene-cis,cis-1,2-diol-1-carboxylate + NAD+ <=> 4-Fluorocatechol + NADH + CO2 + H+ (R08112, EC 1.3.1.25). Catalysed by dihydroxycyclohexadiene carboxylate dehydrogenase: RSPO_c01859.
4-Fluorobenzoate => 4-Fluorocyclohexadiene-cis,cis-1,2-diol-1-carboxylate. 4-Fluorobenzoate + NADH + H+ + Oxygen <=> 4-Fluorocyclohexadiene-cis,cis-1,2-diol-1-carboxylate + NAD+ (R08110, EC 1.14.12.10). Catalysed by benzoate/toluate 1,2-dioxygenase subunit alpha: RSPO_c01861; benzoate/toluate 1,2-dioxygenase subunit beta: benB; benzoate/toluate 1,2-dioxygenase reductase component: RSPO_c01860.
4-Fluorocyclohexadiene-cis,cis-1,2-diol-1-carboxylate => 4-Fluorocatechol. 4-Fluorocyclohexadiene-cis,cis-1,2-diol-1-carboxylate + NAD+ <=> 4-Fluorocatechol + NADH + CO2 + H+ (R08113, EC 1.3.1.25). Catalysed by dihydroxycyclohexadiene carboxylate dehydrogenase: RSPO_c01859.
2,4-Dinitrotoluene => 4-Methyl-5-nitrocatechol. 2,4-Dinitrotoluene + NADH + Oxygen + H+ <=> 4-Methyl-5-nitrocatechol + NAD+ + Nitrite (R09233, EC 1.14.12.24). Catalysed by naphthalene 1,2-dioxygenase ferredoxin component: RSPO_c02276; naphthalene 1,2-dioxygenase ferredoxin reductase component: RSPO_c02273.

This pathway is Degradation of aromatic compounds - Ralstonia solanacearum Po82.
KEGG pathway rsn01220
Class: Pathway map

[Modules complete in this genome]
Benzoate degradation, benzoate => catechol / methylbenzoate => methylcatechol (M00551)
Catechol ortho-cleavage, catechol => 3-oxoadipate (M00568)
